Cardiolipin Biosynthesis CL(i-13:0/a-17:0/i-14:0/a-15:0) (SMP0056056, PW056974)

Organism: Homo sapiens
Category: Disease

Description:
Cardiolipin (CL) is an important component of the inner mitochondrial membrane where it constitutes about 20% of the total lipid composition. It is essential for the optimal function of numerous enzymes that are involved in mitochondrial energy metabolism. (Wikipedia) Cardiolipin biosynthesis occurs mainly in the mitochondria, but there also exists an alternative synthesis route for CDP-diacylglycerol that takes place in the endoplasmic reticulum. This second route may supplement this pathway. All membrane-localized enzymes are coloured dark green in the image. First, dihydroxyacetone phosphate (or glycerone phosphate) from glycolysis is used by the cytosolic enzyme glycerol-3-phosphate dehydrogenase [NAD(+)] to synthesize sn-glycerol 3-phosphate. Second, the mitochondrial outer membrane enzyme glycerol-3-phosphate acyltransferase esterifies an acyl-group to the sn-1 position of sn-glycerol 3-phosphate to form 1-acyl-sn-glycerol 3-phosphate (lysophosphatidic acid or LPA). Third, the enzyme 1-acyl-sn-glycerol-3-phosphate acyltransferase converts LPA into phosphatidic acid (PA or 1,2-diacyl-sn-glycerol 3-phosphate) by esterifying an acyl-group to the sn-2 position of the glycerol backbone. PA is then transferred to the inner mitochondrial membrane to continue cardiolipin synthesis. Fourth, magnesium-dependent phosphatidate cytidylyltransferase catalyzes the conversion of PA into CDP-diacylglycerol. Fifth, CDP-diacylglycerol--glycerol-3-phosphate 3-phosphatidyltransferase synthesizes phosphatidylglycerophosphate (PGP). Sixth, phosphatidylglycerophosphatase and protein-tyrosine phosphatase dephosphorylates PGP to form phosphatidylglycerol (PG). Last, cardiolipin synthase catalyzes the synthesis of cardiolipin by transferring a phosphatidyl group from a second CDP-diacylglycerol to PG. It requires a divalent metal cation cofactor. Newly synthesized cardiolipins undergo remodeling, a process carried out by the enzyme tafazzin. A mutated tafazzin gene disrupts this post-synthetic remodeling and causes Barth syndrome (BTHS), an X-linked human disease (PMID: 16973164). BTHS patients seem to lack acyl specificity and consequently, many potential cardiolipin species can exist (PMID: 16226238).

Reactions and transport:
1. NADH + Dihydroxyacetone phosphate + Hydrogen Ion => NAD + Glycerol 3-phosphate; catalyst: Glycerol-3-phosphate dehydrogenase [NAD(+)], cytoplasmic (GPD1)
2. Isotridecanoyl-CoA + Glycerol 3-phosphate => Coenzyme A + LPA(i-13:0/0:0); catalyst: Glycerol-3-phosphate acyltransferase 1, mitochondrial (GPAM)
3. Anteisoheptadecanoyl-CoA + LPA(i-13:0/0:0) => Coenzyme A + PA(i-13:0/a-17:0); catalyst: 1-acyl-sn-glycerol-3-phosphate acyltransferase epsilon (AGPAT5)
4. Cytidine triphosphate + PA(i-13:0/a-17:0) => CDP-DG(i-13:0/a-17:0) + Pyrophosphate; catalyst: Phosphatidate cytidylyltransferase 2 (CDS2); EC 2.7.7.41
5. CDP-DG(i-13:0/a-17:0) + Glycerol 3-phosphate => Cytidine monophosphate + PGP(i-13:0/a-17:0); catalyst: CDP-diacylglycerol--glycerol-3-phosphate 3-phosphatidyltransferase, mitochondrial (PGS1); EC 2.7.8.5
6. Water + PGP(i-13:0/a-17:0) => PG(i-13:0/a-17:0) + Phosphate; catalyst: Phosphatidylglycerophosphatase and protein-tyrosine phosphatase 1 (PTPMT1)
7. CDP-DG(i-14:0/a-15:0) + PG(i-13:0/a-17:0) => CL(i-13:0/a-17:0/i-14:0/a-15:0) + Cytidine monophosphate; catalyst: Cardiolipin synthase (CRLS1)

Linked pathways:
Glycolysis via Dihydroxyacetone phosphate

Proteins:
Phosphatidate cytidylyltransferase 2 (CDS2, O95674); Cardiolipin synthase (CRLS1, Q9UJA2); CDP-diacylglycerol--glycerol-3-phosphate 3-phosphatidyltransferase, mitochondrial (PGS1, Q32NB8); Glycerol-3-phosphate acyltransferase 1, mitochondrial (GPAM, Q9HCL2); Glycerol-3-phosphate dehydrogenase [NAD(+)], cytoplasmic (GPD1, P21695); Phosphatidylglycerophosphatase and protein-tyrosine phosphatase 1 (PTPMT1, Q8WUK0); 1-acyl-sn-glycerol-3-phosphate acyltransferase epsilon (AGPAT5, Q9NUQ2)

Metabolites:
Anteisoheptadecanoyl-CoA; CDP-DG(i-13:0/a-17:0); CDP-DG(i-14:0/a-15:0); CL(i-13:0/a-17:0/i-14:0/a-15:0); Coenzyme A; Cytidine monophosphate; Cytidine triphosphate; Dihydroxyacetone phosphate; Glycerol 3-phosphate; Hydrogen Ion; Isotridecanoyl-CoA; LPA(i-13:0/0:0); NAD; NADH; PA(i-13:0/a-17:0); PG(i-13:0/a-17:0); PGP(i-13:0/a-17:0); Phosphate; Pyrophosphate; Water

References:
PMID 16678169, PMID 21173190, PMID 22409430, PMID 18238778, PMID 16460752, PMID 24549054, PMID 7772607, PMID 14702039, PMID 17974005